KBase model GCF_000816345.1: Peptidoglycan biosynthesis
Organism: Campylobacter volucris LMG 24379
7 reactions and 4 genes.
The model file names no subsystems; reactions are grouped by the subsystem or pathway that their identifiers have in BiGG, VMH, KEGG or MetaCyc, so a group may be only a fragment of its pathway.

- H2O + Bactoprenyl diphosphate -> Phosphate + 2 H+ + Undecaprenylphosphate in the cytosol. Undecaprenyl-diphosphate phosphohydrolase (EC 3.6.1.27), encoded by CVOL_RS00140. KEGG R05627.
- Undecaprenylphosphate + UDPMurAc(oyl-L-Ala-D-gamma-Glu-L-Lys-D-Ala-D-Ala) <-> UMP + MurAc(oyl-L-Ala-D-gamma-Glu-L-Lys-D-Ala-D-Ala)-diphospho- undecaprenol in the cytosol. UDPMurAc(oyl-L-Ala-D-gamma-Glu-L-Lys-D-Ala-D-Ala):undecaprenyl-phosphate phospho-N-acetylmuramoyl-pentapeptide-transferase (EC 2.7.8.13), encoded by CVOL_RS01315. KEGG R05629.
- Undecaprenylphosphate + UDP-N-acetylmuramoyl-L-alanyl-D-glutamyl-6-carboxy-L-lysyl-D-alanyl- D-alanine <-> UMP + Undecaprenyl-diphospho-N-acetylmuramoyl-L-alanyl-D-glutamyl-meso-2-6-diaminopimeloyl-D-alanyl-D-alanine in the cytosol. UDP-N-acetylmuramoyl-L-alanyl-gamma-D-glutamyl-meso-2,6-diaminopimeloyl-D-alanyl-D-alanine:undecaprenyl-phosphate phospho-N-acetylmuramoyl-pentapeptide-transferase (EC 2.7.8.13), encoded by CVOL_RS01315. KEGG R05630.
- UDP-N-acetylglucosamine + Undecaprenyl-diphospho-N-acetylmuramoyl-L-alanyl-D-glutamyl-meso-2-6-diaminopimeloyl-D-alanyl-D-alanine <-> UDP + Undecaprenyl-diphospho-N-acetylmuramoyl--N-acetylglucosamine-L-ala-D-glu-meso-2-6-diaminopimeloyl-D-ala-D-ala in the cytosol. UDP-N-acetyl-D-glucosamine:undecaprenyl-diphospho-N-acetylmuramoyl-L-alanyl-gamma-D-glutamyl-meso-2,6-diaminopimeloyl-D-alanyl-D-alanine 4-beta-N-acetylglucosaminlytransferase (EC 2.4.1.227), encoded by CVOL_RS03725. KEGG R05032.
- ATP + NH3 + Undecaprenyl-diphospho-N-acetylmuramoyl--N-acetylglucosamine-L-ala-D-glu-meso-2-6-diaminopimeloyl-D-ala-D-ala -> ADP + Phosphate + H+ + Undecaprenyl-diphospho-N-acetylmuramoyl-(N-acetylglucosamine)-L-alanyl-D-glutaminyl-meso-2,6-diaminopimeloyl-D-alanyl-D-alanine in the cytosol. Undecaprenyl-diphospho-N-acetylmuramoyl-(N-acetylglucosamine)- (EC 6.3.1.2), encoded by CVOL_RS04925.
- UDP-N-acetylglucosamine + MurAc(oyl-L-Ala-D-gamma-Glu-L-Lys-D-Ala-D-Ala)-diphospho- undecaprenol <-> UDP + Undecaprenyl-diphospho-N-acetylmuramoyl-(N-acetylglucosamine)-L-alanyl-gamma-D-glutamyl-L-lysyl-D-alanyl-D-alanine in the cytosol. UDP-N-acetyl-D-glucosamine:N-acetyl-alpha-D-muramyl(oyl-L-Ala-gamma-D-Glu-L-Lys-D-Ala-D-Ala)-diphosphoundecaprenol 4-beta-N-acetylglucosaminlytransferase (EC 2.4.1.227), encoded by CVOL_RS03725. KEGG R05662.
- ATP + NH3 + Undecaprenyl-diphospho-N-acetylmuramoyl-(N-acetylglucosamine)-L-alanyl-gamma-D-glutamyl-L-lysyl-D-alanyl-D-alanine -> ADP + Phosphate + H+ + Undecaprenyl-diphospho-N-acetylmuramoyl-(N-acetylglucosamine)-L-alanyl-D-isoglutaminyl-L-lysyl-D-alanyl-D-alanine in the cytosol. Undecaprenyl-diphospho-N-acetylmuramoyl-(N-acetylglucosamine)-L-alanyl-gamma-D-glutamyl-L-lysyl-D-alanyl-D-alanine:ammonia ligase (ADP-forming) (EC 6.3.5.-), encoded by CVOL_RS04925. KEGG R05030.

Genes: CVOL_RS03725, CVOL_RS01315, CVOL_RS04925, CVOL_RS00140